1302.322 (emmamglass/ProbioticsAndWomensHealth): Butanoate metabolism
Organism: Streptococcus gordonii
6 reactions and 4 genes.
The model file names no subsystems; reactions are grouped by the subsystem or pathway that their identifiers have in BiGG, VMH, KEGG or MetaCyc, so a group may be only a fragment of its pathway.
The model names genes by KEGG entries, such as sgo:SGO_0440. These are probably homologs, not this organism's own genes.

1. (R,R)-Butane-2,3-diol:NAD+ oxidoreductase (rxn02112_c), EC 1.1.1.4
   BDOH + NAD <=> ACTN + NADH + H+  (cytosol)
   Genes: sgo:SGO_0440 or sgo:SGO_1096

2. Acetoin:NAD+ oxidoreductase (rxn01685_c), EC 1.1.1.-, 1.1.1.304, 1.1.1.5
   ACTN + NAD <=> DTYL + NADH + H+  (cytosol)
   Genes: sgo:SGO_1096

3. (R)-Acetoin:NAD+ oxidoreductase (rxn15373_c), EC 1.1.1.303
   (-)-acetoin + NAD <=> DTYL + NADH + H+  (cytosol)
   Genes: sgo:SGO_0440 or sgo:SGO_1096

4. (S,S)-Butane-2,3-diol:NAD+ oxidoreductase (rxn01686_c), EC 1.1.1.76
   (S,S)-2,3-Butanediol + NAD <=> NADH + H+ + ACTN  (cytosol)
   Genes: sgo:SGO_1096

5. (S)-2-Hydroxy-2-Methyl-3-Oxobutanoate Carboxy-Lyase (rxn15383_c), EC 4.1.1.5
   (2S)-2-hydroxy-2-methyl-3-oxobutanoate + H+ => CO2 + (-)-acetoin  (cytosol)
   Genes: sgo:SGO_0853

6. butanal dehydrogenase (rxn34627_c), EC 1.2.1.10, 1.2.1.57, 1.2.1.87
   Butanal + NAD + CoA <=> Butyryl-CoA + NADH + H+  (cytosol)
   Genes: sgo:SGO_0113